A KEGG organism pathway
Organism: Pistricoccus aurantiacus (Prokaryotes > Bacteria > other Gammaproteobacteria > Pistricoccus) (part 1 of 3)
Projected from a reference pathway through KEGG orthologs, so not all of it need apply to this organism.

## Reaction sequence 1
(1) Pyruvate <=> (S)-2-Acetolactate. (S)-2-Acetolactate + CO2 <=> 2 Pyruvate (R00226, EC 2.2.1.6). Catalysed by acetolactate synthase I/II/III large subunit: FGL86_07005; acetolactate synthase I/III small subunit: ilvN (FGL86_07010).
(2) (S)-2-Acetolactate <=> 3-Hydroxy-3-methyl-2-oxobutanoic acid (R05071, EC 1.1.1.86). Catalysed by ketol-acid reductoisomerase: ilvC (FGL86_07020).
(3) 3-Hydroxy-3-methyl-2-oxobutanoic acid <=> (R)-2,3-Dihydroxy-3-methylbutanoate. (R)-2,3-Dihydroxy-3-methylbutanoate + NADP+ <=> 3-Hydroxy-3-methyl-2-oxobutanoic acid + NADPH + H+ (R04440, EC 1.1.1.86). Catalysed by ketol-acid reductoisomerase: ilvC.
* Alternative to steps 2-3: (S)-2-Acetolactate => (R)-2,3-Dihydroxy-3-methylbutanoate. (R)-2,3-Dihydroxy-3-methylbutanoate + NADP+ <=> (S)-2-Acetolactate + NADPH + H+ (R04439, EC 1.1.1.86). Catalysed by ketol-acid reductoisomerase: ilvC.
(4) (R)-2,3-Dihydroxy-3-methylbutanoate <=> 3-Methyl-2-oxobutanoic acid. (R)-2,3-Dihydroxy-3-methylbutanoate <=> 3-Methyl-2-oxobutanoic acid + H2O (R04441, EC 4.2.1.9). Catalysed by dihydroxy-acid dehydratase: ilvD (FGL86_00490), ilvD (FGL86_08955).
(5) 3-Methyl-2-oxobutanoic acid <=> L-Valine. L-Valine + 2-Oxoglutarate <=> 3-Methyl-2-oxobutanoic acid + L-Glutamate (R01214, EC 2.6.1.42). Catalysed by branched-chain amino acid aminotransferase: FGL86_07440.
(6) New starting compound: 2-Oxobutanoate <=> (S)-2-Aceto-2-hydroxybutanoate. Pyruvate + 2-Oxobutanoate <=> (S)-2-Aceto-2-hydroxybutanoate + CO2 (R08648, EC 2.2.1.6). Catalysed by acetolactate synthase I/II/III large subunit: FGL86_07005; acetolactate synthase I/III small subunit: ilvN.
(7) (S)-2-Aceto-2-hydroxybutanoate <=> (R)-3-Hydroxy-3-methyl-2-oxopentanoate (R05069, EC 1.1.1.86). Catalysed by ketol-acid reductoisomerase: ilvC.
(8) (R)-3-Hydroxy-3-methyl-2-oxopentanoate <=> (R)-2,3-Dihydroxy-3-methylpentanoate. (R)-2,3-Dihydroxy-3-methylpentanoate + NADP+ <=> (R)-3-Hydroxy-3-methyl-2-oxopentanoate + NADPH + H+ (R05068, EC 1.1.1.86). Catalysed by ketol-acid reductoisomerase: ilvC.
(9) (R)-2,3-Dihydroxy-3-methylpentanoate <=> (S)-3-Methyl-2-oxopentanoic acid. (R)-2,3-Dihydroxy-3-methylpentanoate <=> (S)-3-Methyl-2-oxopentanoic acid + H2O (R05070, EC 4.2.1.9). Catalysed by dihydroxy-acid dehydratase: ilvD.
(10) (S)-3-Methyl-2-oxopentanoic acid <=> L-Isoleucine. L-Isoleucine + 2-Oxoglutarate <=> (S)-3-Methyl-2-oxopentanoic acid + L-Glutamate (R02199, EC 2.6.1.42). Catalysed by branched-chain amino acid aminotransferase: FGL86_07440.

## Reaction sequence 2
(1) 5-Phospho-alpha-D-ribose 1-diphosphate <=> 1-(5-Phospho-D-ribosyl)-ATP. 1-(5-Phospho-D-ribosyl)-ATP + Diphosphate <=> ATP + 5-Phospho-alpha-D-ribose 1-diphosphate (R01071, EC 2.4.2.17). Catalysed by ATP phosphoribosyltransferase: FGL86_14720; ATP phosphoribosyltransferase regulatory subunit: FGL86_16350.
(2) 1-(5-Phospho-D-ribosyl)-ATP <=> Phosphoribosyl-AMP. 1-(5-Phospho-D-ribosyl)-ATP + H2O <=> Phosphoribosyl-AMP + Diphosphate (R04035, EC 3.6.1.31). Catalysed by phosphoribosyl-ATP pyrophosphohydrolase: FGL86_06775.
(3) Phosphoribosyl-AMP <=> 5-(5-Phospho-D-ribosylaminoformimino)-1-(5-phosphoribosyl)-imidazole-4-carboxamide. Phosphoribosyl-AMP + H2O <=> 5-(5-Phospho-D-ribosylaminoformimino)-1-(5-phosphoribosyl)-imidazole-4-carboxamide (R04037, EC 3.5.4.19). Catalysed by phosphoribosyl-AMP cyclohydrolase: hisI (FGL86_13445).
(4) 5-(5-Phospho-D-ribosylaminoformimino)-1-(5-phosphoribosyl)-imidazole-4-carboxamide <=> N-(5'-Phospho-D-1'-ribulosylformimino)-5-amino-1-(5''-phospho-D-ribosyl)-4-imidazolecarboxamide (R04640, EC 5.3.1.16). Catalysed by phosphoribosylformimino-5-aminoimidazole carboxamide ribotide isomerase: hisA (FGL86_05565).
(5) N-(5'-Phospho-D-1'-ribulosylformimino)-5-amino-1-(5''-phospho-D-ribosyl)-4-imidazolecarboxamide <=> D-erythro-1-(Imidazol-4-yl)glycerol 3-phosphate. N-(5'-Phospho-D-1'-ribulosylformimino)-5-amino-1-(5''-phospho-D-ribosyl)-4-imidazolecarboxamide + L-Glutamine <=> D-erythro-1-(Imidazol-4-yl)glycerol 3-phosphate + 1-(5'-Phosphoribosyl)-5-amino-4-imidazolecarboxamide + L-Glutamate (R04558, EC 4.3.2.10). Catalysed by imidazole glycerol-phosphate synthase subunit HisF: hisF (FGL86_05560); imidazole glycerol-phosphate synthase subunit HisH: hisH (FGL86_05570).
(6) D-erythro-1-(Imidazol-4-yl)glycerol 3-phosphate <=> 3-(Imidazol-4-yl)-2-oxopropyl phosphate. D-erythro-1-(Imidazol-4-yl)glycerol 3-phosphate <=> 3-(Imidazol-4-yl)-2-oxopropyl phosphate + H2O (R03457, EC 4.2.1.19). Catalysed by imidazoleglycerol-phosphate dehydratase: hisB (FGL86_05575).
(7) 3-(Imidazol-4-yl)-2-oxopropyl phosphate <=> L-Histidinol phosphate. L-Histidinol phosphate + 2-Oxoglutarate <=> 3-(Imidazol-4-yl)-2-oxopropyl phosphate + L-Glutamate (R03243, EC 2.6.1.9). Catalysed by histidinol-phosphate aminotransferase: FGL86_04850, FGL86_05225.
(8) L-Histidinol phosphate <=> L-Histidinol. L-Histidinol phosphate + H2O <=> L-Histidinol + Orthophosphate (R03013, EC 3.1.3.15). Catalysed by histidinol-phosphatase: FGL86_09075.
(9) L-Histidinol <=> L-Histidinal. L-Histidinol + NAD+ <=> L-Histidinal + NADH + H+ (R03012, EC 1.1.1.23). Catalysed by histidinol dehydrogenase: hisD (FGL86_14715).
(10) L-Histidinal <=> L-Histidine. L-Histidinal + H2O + NAD+ <=> L-Histidine + NADH + H+ (R01163, EC 1.1.1.23). Catalysed by histidinol dehydrogenase: hisD.

## Reaction sequence 3
(1) L-Glutamate <=> L-Glutamyl-tRNA(Glu). tRNA(Glu) + L-Glutamate + ATP <=> L-Glutamyl-tRNA(Glu) + Diphosphate + AMP (R05578, EC 6.1.1.17). Catalysed by glutamyl-tRNA synthetase: FGL86_10105.
(2) L-Glutamyl-tRNA(Glu) <=> (S)-4-Amino-5-oxopentanoate. L-Glutamyl-tRNA(Glu) + NADPH + H+ <=> (S)-4-Amino-5-oxopentanoate + tRNA(Glu) + NADP+ (R04109, EC 1.2.1.70). Catalysed by glutamyl-tRNA reductase: FGL86_14935.
(3) (S)-4-Amino-5-oxopentanoate <=> 5-Aminolevulinate. 5-Aminolevulinate <=> (S)-4-Amino-5-oxopentanoate (R02272, EC 5.4.3.8). Catalysed by glutamate-1-semialdehyde 2,1-aminomutase: hemL (FGL86_04205).
(4) 5-Aminolevulinate <=> Porphobilinogen. 2 5-Aminolevulinate <=> Porphobilinogen + 2 H2O (R00036, EC 4.2.1.24). Catalysed by porphobilinogen synthase: hemB (FGL86_06755).
(5) Porphobilinogen <=> Hydroxymethylbilane. 4 Porphobilinogen + H2O <=> Hydroxymethylbilane + 4 Ammonia (R00084, EC 2.5.1.61). Catalysed by hydroxymethylbilane synthase: hemC (FGL86_05105).
(6) Hydroxymethylbilane <=> Uroporphyrinogen III. Hydroxymethylbilane <=> Uroporphyrinogen III + H2O (R03165, EC 4.2.1.75). Catalysed by uroporphyrinogen-III synthase: FGL86_05110.
(7) Uroporphyrinogen III <=> Coproporphyrinogen III. Uroporphyrinogen III <=> Coproporphyrinogen III + 4 CO2 (R03197, EC 4.1.1.37). Catalysed by uroporphyrinogen decarboxylase: hemE (FGL86_04730).
(8) Coproporphyrinogen III <=> Protoporphyrinogen IX. Coproporphyrinogen III + Oxygen <=> Protoporphyrinogen IX + 2 CO2 + 2 H2O (R03220, EC 1.3.3.3). Catalysed by coproporphyrinogen III oxidase: hemF (FGL86_01125). Alternatively: Coproporphyrinogen III + 2 S-Adenosyl-L-methionine <=> Protoporphyrinogen IX + 2 CO2 + 2 L-Methionine + 2 5'-Deoxyadenosine (R06895, EC 1.3.98.3). Catalysed by oxygen-independent coproporphyrinogen III oxidase: FGL86_08120, hemN (FGL86_09270).
(9) Protoporphyrinogen IX => Protoporphyrin. Protoporphyrinogen IX + 3 Acceptor <=> Protoporphyrin + 3 Reduced acceptor (R12605, EC 1.3.99.-). Catalysed by protoporphyrinogen IX oxidase: hemJ (FGL86_04195).
(10) Protoporphyrin <=> Heme. Protoporphyrin + Fe2+ <=> Heme + 2 H+ (R00310, EC 4.98.1.1). Catalysed by protoporphyrin/coproporphyrin ferrochelatase: FGL86_08290.

## Reaction sequence 4
(1) GTP <=> 2,5-Diamino-6-(5-phospho-D-ribosylamino)pyrimidin-4(3H)-one. GTP + 4 H2O <=> Formate + 2,5-Diamino-6-(5-phospho-D-ribosylamino)pyrimidin-4(3H)-one + 2 Orthophosphate (R00425, EC 3.5.4.25). Catalysed by GTP cyclohydrolase II: ribA (FGL86_04725), FGL86_09940; 3,4-dihydroxy 2-butanone 4-phosphate synthase / GTP cyclohydrolase II: ribB (FGL86_08890).
(2) 2,5-Diamino-6-(5-phospho-D-ribosylamino)pyrimidin-4(3H)-one <=> 5-Amino-6-(5'-phosphoribosylamino)uracil. 2,5-Diamino-6-(5-phospho-D-ribosylamino)pyrimidin-4(3H)-one + H2O <=> 5-Amino-6-(5'-phosphoribosylamino)uracil + Ammonia (R03459, EC 3.5.4.26). Catalysed by diaminohydroxyphosphoribosylaminopyrimidine deaminase / 5-amino-6-(5-phosphoribosylamino)uracil reductase: ribD (FGL86_08885), FGL86_09935.
(3) 5-Amino-6-(5'-phosphoribosylamino)uracil <=> 5-Amino-6-(5'-phospho-D-ribitylamino)uracil. 5-Amino-6-(5'-phospho-D-ribitylamino)uracil + NADP+ <=> 5-Amino-6-(5'-phosphoribosylamino)uracil + NADPH + H+ (R03458, EC 1.1.1.193). Catalysed by diaminohydroxyphosphoribosylaminopyrimidine deaminase / 5-amino-6-(5-phosphoribosylamino)uracil reductase: ribD, FGL86_09935.
(4) 5-Amino-6-(5'-phospho-D-ribitylamino)uracil <=> 5-Amino-6-(1-D-ribitylamino)uracil. 5-Amino-6-(5'-phospho-D-ribitylamino)uracil + H2O <=> 5-Amino-6-(1-D-ribitylamino)uracil + Orthophosphate (R07280, EC 3.1.3.104). Catalysed by FMN hydrolase / 5-amino-6-(5-phospho-D-ribitylamino)uracil phosphatase: FGL86_05070.
(5) New starting compound: D-Ribulose 5-phosphate <=> L-3,4-Dihydroxybutan-2-one 4-phosphate. D-Ribulose 5-phosphate <=> L-3,4-Dihydroxybutan-2-one 4-phosphate + Formate (R07281, EC 4.1.99.12). Catalysed by 3,4-dihydroxy 2-butanone 4-phosphate synthase / GTP cyclohydrolase II: ribB.
(6) 5-Amino-6-(1-D-ribitylamino)uracil + L-3,4-Dihydroxybutan-2-one 4-phosphate <=> 6,7-Dimethyl-8-(D-ribityl)lumazine. 5-Amino-6-(1-D-ribitylamino)uracil + L-3,4-Dihydroxybutan-2-one 4-phosphate <=> 6,7-Dimethyl-8-(D-ribityl)lumazine + 2 H2O + Orthophosphate (R04457, EC 2.5.1.78). Catalysed by 6,7-dimethyl-8-ribityllumazine synthase: ribE (FGL86_08895).
(7) 6,7-Dimethyl-8-(D-ribityl)lumazine <=> Riboflavin. 2 6,7-Dimethyl-8-(D-ribityl)lumazine <=> Riboflavin + 5-Amino-6-(1-D-ribitylamino)uracil (R00066, EC 2.5.1.9). Catalysed by riboflavin synthase: FGL86_12520.
(8) Riboflavin <=> FMN. ATP + Riboflavin <=> ADP + FMN (R00549, EC 2.7.1.26). Catalysed by riboflavin kinase / FMN adenylyltransferase: ribF (FGL86_06915).
(9) FMN <=> FAD. ATP + FMN <=> Diphosphate + FAD (R00161, EC 2.7.7.2). Catalysed by riboflavin kinase / FMN adenylyltransferase: ribF.

## Reaction sequence 5
(1) Chorismate <=> 4-Hydroxybenzoate. 4-Hydroxybenzoate + Pyruvate <=> Chorismate (R01302, EC 4.1.3.40). Catalysed by chorismate lyase: FGL86_04010.
(2) 4-Hydroxybenzoate + all-trans-Polyprenyl diphosphate <=> 4-Hydroxy-3-polyprenylbenzoate. all-trans-Polyprenyl diphosphate + 4-Hydroxybenzoate <=> 4-Hydroxy-3-polyprenylbenzoate + Diphosphate (R05000, EC 2.5.1.39). Catalysed by 4-hydroxybenzoate polyprenyltransferase: FGL86_04015.
(3) 4-Hydroxy-3-polyprenylbenzoate <=> 2-Polyprenylphenol. 2-Polyprenylphenol + CO2 <=> 4-Hydroxy-3-polyprenylbenzoate (R04985, EC 4.1.1.98). Catalysed by 4-hydroxy-3-polyprenylbenzoate decarboxylase: ubiD (FGL86_06735); flavin prenyltransferase: FGL86_15350.
(4) 2-Polyprenylphenol <=> 2-Polyprenyl-6-hydroxyphenol. 2-Polyprenylphenol + NADPH + H+ + Oxygen <=> 2-Polyprenyl-6-hydroxyphenol + NADP+ + H2O (R08768, EC 1.14.13.240). Catalysed by 2-polyprenylphenol 6-hydroxylase: FGL86_04415.
(5) 2-Polyprenyl-6-hydroxyphenol <=> 2-Polyprenyl-6-methoxyphenol. 2-Polyprenyl-6-hydroxyphenol + S-Adenosyl-L-methionine <=> 2-Polyprenyl-6-methoxyphenol + S-Adenosyl-L-homocysteine (R08769, EC 2.1.1.222). Catalysed by 2-polyprenyl-6-hydroxyphenyl methylase / 3-demethylubiquinone-9 3-methyltransferase: ubiG (FGL86_13310).
(6) 2-Polyprenyl-6-methoxyphenol <=> 2-Methoxy-6-all-trans-polyprenyl-1,4-benzoquinol. 2-Polyprenyl-6-methoxyphenol + Oxygen <=> 2-Methoxy-6-all-trans-polyprenyl-1,4-benzoquinol + H2O (R12658, EC 1.14.13.-). Catalysed by 2-octaprenyl-6-methoxyphenol hydroxylase: ubiH (FGL86_04405).
(7) 2-Methoxy-6-all-trans-polyprenyl-1,4-benzoquinol <=> 5-Methoxy-2-methyl-3-(all-trans-polyprenyl)benzene-1,4-diol. S-Adenosyl-L-methionine + 2-Methoxy-6-all-trans-polyprenyl-1,4-benzoquinol <=> S-Adenosyl-L-homocysteine + 5-Methoxy-2-methyl-3-(all-trans-polyprenyl)benzene-1,4-diol (R09737, EC 2.1.1.201). Catalysed by demethylmenaquinone methyltransferase / 2-methoxy-6-polyprenyl-1,4-benzoquinol methylase: ubiE (FGL86_06790).
(8) 5-Methoxy-2-methyl-3-(all-trans-polyprenyl)benzene-1,4-diol <=> 3-Demethylubiquinol. 5-Methoxy-2-methyl-3-(all-trans-polyprenyl)benzene-1,4-diol + Reduced acceptor + Oxygen <=> 3-Demethylubiquinol + Acceptor + H2O (R12067, EC 1.14.99.60). Catalysed by 3-demethoxyubiquinol 3-hydroxylase: coq7 (FGL86_08370).
(9) 3-Demethylubiquinol <=> Ubiquinol. S-Adenosyl-L-methionine + 3-Demethylubiquinol <=> S-Adenosyl-L-homocysteine + Ubiquinol (R12657, EC 2.1.1.64). Catalysed by 2-polyprenyl-6-hydroxyphenyl methylase / 3-demethylubiquinone-9 3-methyltransferase: ubiG.

## Reaction sequence 6
(1) D-Glyceraldehyde 3-phosphate + Pyruvate <=> 1-Deoxy-D-xylulose 5-phosphate. Pyruvate + D-Glyceraldehyde 3-phosphate <=> 1-Deoxy-D-xylulose 5-phosphate + CO2 (R05636, EC 2.2.1.7). Catalysed by 1-deoxy-D-xylulose-5-phosphate synthase: FGL86_04680.
(2) 1-Deoxy-D-xylulose 5-phosphate <=> 2-C-Methyl-D-erythritol 4-phosphate. 2-C-Methyl-D-erythritol 4-phosphate + NADP+ <=> 1-Deoxy-D-xylulose 5-phosphate + NADPH + H+ (R05688, EC 1.1.1.267). Catalysed by 1-deoxy-D-xylulose-5-phosphate reductoisomerase: FGL86_06665.
(3) 2-C-Methyl-D-erythritol 4-phosphate <=> 4-(Cytidine 5'-diphospho)-2-C-methyl-D-erythritol. 2-C-Methyl-D-erythritol 4-phosphate + CTP <=> 4-(Cytidine 5'-diphospho)-2-C-methyl-D-erythritol + Diphosphate (R05633, EC 2.7.7.60). Catalysed by 2-C-methyl-D-erythritol 4-phosphate cytidylyltransferase: FGL86_09435.
(4) 4-(Cytidine 5'-diphospho)-2-C-methyl-D-erythritol <=> 2-Phospho-4-(cytidine 5'-diphospho)-2-C-methyl-D-erythritol. 4-(Cytidine 5'-diphospho)-2-C-methyl-D-erythritol + ATP <=> 2-Phospho-4-(cytidine 5'-diphospho)-2-C-methyl-D-erythritol + ADP (R05634, EC 2.7.1.148). Catalysed by 4-diphosphocytidyl-2-C-methyl-D-erythritol kinase: ispE (FGL86_14950).
(5) 2-Phospho-4-(cytidine 5'-diphospho)-2-C-methyl-D-erythritol <=> 2-C-Methyl-D-erythritol 2,4-cyclodiphosphate. 2-Phospho-4-(cytidine 5'-diphospho)-2-C-methyl-D-erythritol <=> 2-C-Methyl-D-erythritol 2,4-cyclodiphosphate + CMP (R05637, EC 4.6.1.12). Catalysed by 2-C-methyl-D-erythritol 2,4-cyclodiphosphate synthase: ispF (FGL86_09440).
(6) 2-C-Methyl-D-erythritol 2,4-cyclodiphosphate <=> 1-Hydroxy-2-methyl-2-butenyl 4-diphosphate. 2-C-Methyl-D-erythritol 2,4-cyclodiphosphate + 2 Reduced ferredoxin <=> 1-Hydroxy-2-methyl-2-butenyl 4-diphosphate + H2O + 2 Oxidized ferredoxin (R08689, EC 1.17.7.1). Catalysed by (E)-4-hydroxy-3-methylbut-2-enyl-diphosphate synthase: ispG (FGL86_01080). Alternatively: 1-Hydroxy-2-methyl-2-butenyl 4-diphosphate + H2O + Oxidized flavodoxin <=> 2-C-Methyl-D-erythritol 2,4-cyclodiphosphate + Reduced flavodoxin (R10859, EC 1.17.7.3). Catalysed by (E)-4-hydroxy-3-methylbut-2-enyl-diphosphate synthase: ispG.
(7) 1-Hydroxy-2-methyl-2-butenyl 4-diphosphate <=> Isopentenyl diphosphate. 1-Hydroxy-2-methyl-2-butenyl 4-diphosphate + 2 Reduced ferredoxin + 2 H+ <=> Isopentenyl diphosphate + 2 Oxidized ferredoxin + H2O (R05884, EC 1.17.7.4). Catalysed by 4-hydroxy-3-methylbut-2-en-1-yl diphosphate reductase: ispH (FGL86_06935).
(8) Isopentenyl diphosphate <=> Dimethylallyl diphosphate (R01123, EC 5.3.3.2). Catalysed by isopentenyl-diphosphate Delta-isomerase: FGL86_00500.

## Reaction sequence 7
(1) Chorismate <=> 4-Hydroxybenzoate. Reaction R01302 (FGL86_04010), as in step 1 of reaction sequence 5.
(2) 4-Hydroxybenzoate + all-trans-Polyprenyl diphosphate <=> 4-Hydroxy-3-polyprenylbenzoate. Reaction R05000 (FGL86_04015), as in step 2 of reaction sequence 5.
(3) 4-Hydroxy-3-polyprenylbenzoate <=> 2-Polyprenylphenol. Reaction R04985 (ubiD, FGL86_15350), as in step 3 of reaction sequence 5.
(4) 2-Polyprenylphenol <=> 2-Polyprenyl-6-hydroxyphenol. 2-Polyprenylphenol + Prephenate + Acceptor <=> 2-Polyprenyl-6-hydroxyphenol + Phenylpyruvate + CO2 + Reduced acceptor (R13439, EC 1.97.1.15). Catalysed by 2-(all-trans-polyprenyl)phenol 6-hydroxylase (prephenate) UbiU: FGL86_04615; 2-(all-trans-polyprenyl)phenol 6-hydroxylase (prephenate) UbiV: FGL86_04610.
(5) 2-Polyprenyl-6-hydroxyphenol <=> 2-Polyprenyl-6-methoxyphenol. Reaction R08769 (ubiG), as in step 5 of reaction sequence 5.
(6) 2-Polyprenyl-6-methoxyphenol <=> 2-Methoxy-6-all-trans-polyprenyl-1,4-benzoquinol. 2-Polyprenyl-6-methoxyphenol + Prephenate + Acceptor <=> 2-Methoxy-6-all-trans-polyprenyl-1,4-benzoquinol + Phenylpyruvate + CO2 + Reduced acceptor (R13440, EC 1.97.1.15). Catalysed by 2-(all-trans-polyprenyl)phenol 6-hydroxylase (prephenate) UbiU: FGL86_04615; 2-(all-trans-polyprenyl)phenol 6-hydroxylase (prephenate) UbiV: FGL86_04610.
(7) 2-Methoxy-6-all-trans-polyprenyl-1,4-benzoquinol <=> 5-Methoxy-2-methyl-3-(all-trans-polyprenyl)benzene-1,4-diol. Reaction R09737 (ubiE), as in step 7 of reaction sequence 5.
(8) 5-Methoxy-2-methyl-3-(all-trans-polyprenyl)benzene-1,4-diol <=> 3-Demethylubiquinol. 5-Methoxy-2-methyl-3-(all-trans-polyprenyl)benzene-1,4-diol + Prephenate + Acceptor <=> 3-Demethylubiquinol + Phenylpyruvate + CO2 + Reduced acceptor (R13441, EC 1.97.1.15). Catalysed by 2-(all-trans-polyprenyl)phenol 6-hydroxylase (prephenate) UbiU: FGL86_04615; 2-(all-trans-polyprenyl)phenol 6-hydroxylase (prephenate) UbiV: FGL86_04610.
(9) 3-Demethylubiquinol <=> Ubiquinol. Reaction R12657 (ubiG), as in step 9 of reaction sequence 5.

## Reaction sequence 8
(1) Phosphoenolpyruvate + D-Erythrose 4-phosphate <=> 2-Dehydro-3-deoxy-D-arabino-heptonate 7-phosphate. Phosphoenolpyruvate + D-Erythrose 4-phosphate + H2O <=> 2-Dehydro-3-deoxy-D-arabino-heptonate 7-phosphate + Orthophosphate (R01826, EC 2.5.1.54). Catalysed by 3-deoxy-7-phosphoheptulonate synthase: FGL86_06745, FGL86_14280.
(2) 2-Dehydro-3-deoxy-D-arabino-heptonate 7-phosphate <=> 3-Dehydroquinate. 2-Dehydro-3-deoxy-D-arabino-heptonate 7-phosphate <=> 3-Dehydroquinate + Orthophosphate (R03083, EC 4.2.3.4). Catalysed by 3-dehydroquinate synthase: aroB (FGL86_01995).
(3) 3-Dehydroquinate <=> 3-Dehydroshikimate. 3-Dehydroquinate <=> 3-Dehydroshikimate + H2O (R03084, EC 4.2.1.10). Catalysed by 3-dehydroquinate dehydratase II: aroQ (FGL86_07445).
(4) 3-Dehydroshikimate <=> Shikimate. Shikimate + NADP+ <=> 3-Dehydroshikimate + NADPH + H+ (R02413, EC 1.1.1.25). Catalysed by shikimate dehydrogenase: aroE (FGL86_01120).
(5) Shikimate <=> Shikimate 3-phosphate. ATP + Shikimate <=> ADP + Shikimate 3-phosphate (R02412, EC 2.7.1.71). Catalysed by shikimate kinase: aroK (FGL86_02000).
(6) Shikimate 3-phosphate <=> 5-O-(1-Carboxyvinyl)-3-phosphoshikimate. Phosphoenolpyruvate + Shikimate 3-phosphate <=> Orthophosphate + 5-O-(1-Carboxyvinyl)-3-phosphoshikimate (R03460, EC 2.5.1.19). Catalysed by cyclohexadieny/prephenate dehydrogenase / 3-phosphoshikimate 1-carboxyvinyltransferase: FGL86_12010.
(7) 5-O-(1-Carboxyvinyl)-3-phosphoshikimate <=> Chorismate. 5-O-(1-Carboxyvinyl)-3-phosphoshikimate <=> Chorismate + Orthophosphate (R01714, EC 4.2.3.5). Catalysed by chorismate synthase: aroC (FGL86_16000).

## Reaction sequence 9
(1) Chorismate <=> Anthranilate. Chorismate + Ammonia <=> Anthranilate + Pyruvate + H2O (R00985, EC 4.1.3.27). Catalysed by anthranilate synthase component I: FGL86_15895; anthranilate synthase component II: FGL86_15880. Alternatively: Chorismate + L-Glutamine <=> Anthranilate + Pyruvate + L-Glutamate (R00986, EC 4.1.3.27). Catalysed by anthranilate synthase component I: FGL86_15895; anthranilate synthase component II: FGL86_15880.
(2) Anthranilate <=> N-(5-Phospho-D-ribosyl)anthranilate. N-(5-Phospho-D-ribosyl)anthranilate + Diphosphate <=> Anthranilate + 5-Phospho-alpha-D-ribose 1-diphosphate (R01073, EC 2.4.2.18). Catalysed by anthranilate phosphoribosyltransferase: trpD (FGL86_15875).
(3) N-(5-Phospho-D-ribosyl)anthranilate <=> 1-(2-Carboxyphenylamino)-1-deoxy-D-ribulose 5-phosphate (R03509, EC 5.3.1.24). Catalysed by phosphoribosylanthranilate isomerase: FGL86_15580.
(4) 1-(2-Carboxyphenylamino)-1-deoxy-D-ribulose 5-phosphate <=> Indoleglycerol phosphate. 1-(2-Carboxyphenylamino)-1-deoxy-D-ribulose 5-phosphate <=> Indoleglycerol phosphate + CO2 + H2O (R03508, EC 4.1.1.48). Catalysed by indole-3-glycerol phosphate synthase: trpC (FGL86_15870).
(5) Indoleglycerol phosphate <=> L-Tryptophan. L-Serine + Indoleglycerol phosphate <=> L-Tryptophan + D-Glyceraldehyde 3-phosphate + H2O (R02722, EC 4.2.1.20). Catalysed by tryptophan synthase alpha chain: FGL86_15570; tryptophan synthase beta chain: trpB (FGL86_15575).

## Reaction sequence 10
(1) Acetyl-CoA + Oxaloacetate <=> Citrate. Citrate + CoA <=> Acetyl-CoA + H2O + Oxaloacetate (R00351, EC 2.3.3.1, 2.3.3.5). Catalysed by citrate synthase: gltA (FGL86_10120); 2-methylcitrate synthase: prpC (FGL86_15810).
(2) Citrate <=> cis-Aconitate. Citrate <=> cis-Aconitate + H2O (R01325, EC 4.2.1.3). Catalysed by aconitate hydratase 2 / 2-methylisocitrate dehydratase: acnB (FGL86_12695); aconitate hydratase A / 2-methylisocitrate dehydratase: acnA (FGL86_06535), FGL86_12350.
(3) cis-Aconitate <=> Isocitrate. Isocitrate <=> cis-Aconitate + H2O (R01900, EC 4.2.1.3). Catalysed by aconitate hydratase 2 / 2-methylisocitrate dehydratase: acnB; aconitate hydratase A / 2-methylisocitrate dehydratase: acnA, FGL86_12350.
(4) Isocitrate <=> Glyoxylate. Isocitrate <=> Succinate + Glyoxylate (R00479, EC 4.1.3.1). Catalysed by isocitrate/methylisocitrate lyase: FGL86_10300.
(5) Acetyl-CoA + Glyoxylate <=> (S)-Malate. (S)-Malate + CoA <=> Acetyl-CoA + H2O + Glyoxylate (R00472, EC 2.3.3.9). Catalysed by malate synthase: FGL86_04865.
(6) (S)-Malate <=> Oxaloacetate. (S)-Malate + NAD+ <=> Oxaloacetate + NADH + H+ (R00342, EC 1.1.1.37). Catalysed by malate dehydrogenase: FGL86_09070.

## Reaction sequence 11
(1) L-Aspartate <=> 4-Phospho-L-aspartate. ATP + L-Aspartate <=> ADP + 4-Phospho-L-aspartate (R00480, EC 2.7.2.4). Catalysed by aspartate kinase: FGL86_01900.
(2) 4-Phospho-L-aspartate <=> L-Aspartate 4-semialdehyde. L-Aspartate 4-semialdehyde + Orthophosphate + NADP+ <=> 4-Phospho-L-aspartate + NADPH + H+ (R02291, EC 1.2.1.11). Catalysed by aspartate-semialdehyde dehydrogenase: asd (FGL86_15595).
(3) L-Aspartate 4-semialdehyde <=> L-Homoserine. L-Homoserine + NAD+ <=> L-Aspartate 4-semialdehyde + NADH + H+ (R01773, EC 1.1.1.3). Catalysed by homoserine dehydrogenase: FGL86_07745. Alternatively: L-Homoserine + NADP+ <=> L-Aspartate 4-semialdehyde + NADPH + H+ (R01775, EC 1.1.1.3). Catalysed by homoserine dehydrogenase: FGL86_07745.
(4) L-Homoserine <=> O-Phospho-L-homoserine. ATP + L-Homoserine <=> ADP + O-Phospho-L-homoserine (R01771, EC 2.7.1.39). Catalysed by homoserine kinase type II: FGL86_07175.
(5) O-Phospho-L-homoserine <=> L-Threonine. O-Phospho-L-homoserine + H2O <=> L-Threonine + Orthophosphate (R01466, EC 4.2.3.1). Catalysed by threonine synthase: FGL86_07750.

## Reaction sequence 12 (genes listed for only part of it)
(1) Geranylgeranyl diphosphate <=> Prephytoene diphosphate. 2 Geranylgeranyl diphosphate <=> Diphosphate + Prephytoene diphosphate (R02065, EC 2.5.1.32). Catalysed by 15-cis-phytoene synthase: FGL86_00520.
(2) Prephytoene diphosphate <=> 15-cis-Phytoene. Prephytoene diphosphate <=> Diphosphate + 15-cis-Phytoene (R04218, EC 2.5.1.32). Catalysed by 15-cis-phytoene synthase: FGL86_00520.
(3) 15-cis-Phytoene <=> 15,9'-dicis-Phytofluene. Reaction R09653. No gene is listed for this step.
(4) 15,9'-dicis-Phytofluene <=> 9,15,9'-tricis-zeta-Carotene. Reaction R09654. No gene is listed for this step.
(5) 9,15,9'-tricis-zeta-Carotene <=> 9,9'-dicis-zeta-Carotene. Reaction R09655. No gene is listed for this step.
(6) 9,9'-dicis-zeta-Carotene <=> 7,9,9'-tricis-Neurosporene. Reaction R09656. No gene is listed for this step.
(7) 7,9,9'-tricis-Neurosporene <=> 7,9,7',9'-tetracis-Lycopene. Reaction R09658. No gene is listed for this step.
(8) 7,9,7',9'-tetracis-Lycopene <=> Lycopene. Reaction R07512. No gene is listed for this step.
(9) From the product of step 2: 15-cis-Phytoene <=> all-trans-Phytofluene. 15-cis-Phytoene + Acceptor <=> all-trans-Phytofluene + Reduced acceptor (R09692, EC 1.3.99.28, 1.3.99.29, 1.3.99.31). Catalysed by phytoene desaturase: FGL86_00515.
(10) all-trans-Phytofluene <=> all-trans-zeta-Carotene. all-trans-Phytofluene + Acceptor <=> all-trans-zeta-Carotene + Reduced acceptor (R04787, EC 1.3.99.28, 1.3.99.29, 1.3.99.31). Catalysed by phytoene desaturase: FGL86_00515.
(11) all-trans-zeta-Carotene <=> all-trans-Neurosporene. all-trans-zeta-Carotene + Reduced acceptor + Oxygen <=> all-trans-Neurosporene + 2 H2O + Acceptor (R04798, EC 1.3.99.26, 1.3.99.28, 1.3.99.31). Catalysed by phytoene desaturase: FGL86_00515.
(12) all-trans-Neurosporene <=> Lycopene. all-trans-Neurosporene + Reduced acceptor + Oxygen <=> Lycopene + Acceptor + 2 H2O (R04800, EC 1.3.99.26, 1.3.99.31). Catalysed by phytoene desaturase: FGL86_00515.

## Reaction sequence 13
(1) L-Valine <=> 3-Methyl-2-oxobutanoic acid. Reaction R01214 (FGL86_07440), as in step 5 of reaction sequence 1.
(2) 3-Methyl-2-oxobutanoic acid <=> 2-Dehydropantoate. 5,10-Methylenetetrahydrofolate + 3-Methyl-2-oxobutanoic acid + H2O <=> Tetrahydrofolate + 2-Dehydropantoate (R01226, EC 2.1.2.11). Catalysed by 3-methyl-2-oxobutanoate hydroxymethyltransferase: panB (FGL86_05425).
(3) 2-Dehydropantoate <=> (R)-Pantoate. (R)-Pantoate + NADP+ <=> 2-Dehydropantoate + NADPH + H+ (R02472, EC 1.1.1.169). Catalysed by 2-dehydropantoate 2-reductase: FGL86_14150.
(4) New starting compound: L-Aspartate <=> beta-Alanine. L-Aspartate <=> beta-Alanine + CO2 (R00489, EC 4.1.1.11). Catalysed by aspartate 1-decarboxylase: FGL86_05415.
(5) (R)-Pantoate + beta-Alanine <=> Pantothenate. ATP + (R)-Pantoate + beta-Alanine <=> AMP + Diphosphate + Pantothenate (R02473, EC 6.3.2.1). Catalysed by pantoate--beta-alanine ligase: FGL86_05420.

## Reaction sequence 14
(1) 3-Methyl-2-oxobutanoic acid + Acetyl-CoA <=> alpha-Isopropylmalate. alpha-Isopropylmalate + CoA <=> Acetyl-CoA + 3-Methyl-2-oxobutanoic acid + H2O (R01213, EC 2.3.3.13). Catalysed by 2-isopropylmalate synthase: FGL86_01405, leuA (FGL86_16470).
(2) alpha-Isopropylmalate <=> (2R,3S)-3-Isopropylmalate. alpha-Isopropylmalate <=> 2-Isopropylmaleate + H2O (R03968, EC 4.2.1.33). Catalysed by 3-isopropylmalate/(R)-2-methylmalate dehydratase large subunit: leuC (FGL86_15610); 3-isopropylmalate/(R)-2-methylmalate dehydratase small subunit: leuD (FGL86_15605). Then: (2R,3S)-3-Isopropylmalate <=> 2-Isopropylmaleate + H2O (R04001, EC 4.2.1.33). Catalysed by 3-isopropylmalate/(R)-2-methylmalate dehydratase large subunit: leuC; 3-isopropylmalate/(R)-2-methylmalate dehydratase small subunit: leuD.
(3) (2R,3S)-3-Isopropylmalate => 4-Methyl-2-oxopentanoate. (2R,3S)-3-Isopropylmalate + NAD+ <=> (2S)-2-Isopropyl-3-oxosuccinate + NADH + H+ (R04426, EC 1.1.1.85). Catalysed by 3-isopropylmalate dehydrogenase: leuB (FGL86_15600). Then: 4-Methyl-2-oxopentanoate + CO2 <=> (2S)-2-Isopropyl-3-oxosuccinate (R01652). Non-enzymatic.

## Reaction sequence 15
(1) L-Lysine <=> N6-Hydroxy-L-lysine. L-Lysine + Oxygen + NADPH + H+ <=> N6-Hydroxy-L-lysine + NADP+ + H2O (R00448, EC 1.14.13.59). Catalysed by lysine N6-hydroxylase: FGL86_03615.

This pathway is Biosynthesis of secondary metabolites - Pistricoccus aurantiacus.
KEGG pathway paur01110
Class: Pathway map
